4 hydroxyphenylacetate catabolism in an organism or community that the file does not name
Subsystem of SRR9206484.asm1 (Gibbons-Lab/2021_microbiome_course_data), a genome-scale metabolic model of an organism or community that the file does not name. It holds 5 reactions and 1 gene.
The model file names no subsystems; reactions are grouped by the subsystem or pathway that their identifiers have in BiGG, VMH, KEGG or MetaCyc, so a group may be only a fragment of its pathway.

- 4-Hydroxyphenylacetate + Flavin adenine dinucleotide reduced + O2 -> 3-4-Dihydroxyphenylacetate + Flavin adenine dinucleotide oxidized + H2O in the cytosol. 4 hydroxyphenylacetate 3 monooxygenase FADH2 (EC 1.14.14.9), no gene assigned.
- 3-4-Dihydroxyphenylacetate + O2 -> 2-Hydroxy-5-carboxymethylmuconate-Semialdehyde + H+ in the cytosol. 3 4 dihydroxyphenylacetate 2 3 dioxygenase (EC 1.13.11.15), no gene assigned.
- 2-Hydroxy-5-carboxymethylmuconate-Semialdehyde + H2O + Nicotinamide adenine dinucleotide -> 5-Carboxymethyl-2-hydroxymuconate + 2 H+ + Nicotinamide adenine dinucleotide - reduced in the cytosol. 4 carboxy 2 hydroxymuconate 6 semialdehyde dehydrogenase (EC 1.1.1.312, 1.2.1.60), no gene assigned.
- 5-Carboxymethyl-2-hydroxymuconate -> 5-Carboxy-2-oxohept-3-enedioate in the cytosol. 5 carboxymethyl 2 hydroxymuconate delta isomerase (EC 5.3.3.10), no gene assigned.
- 5-Carboxy-2-oxohept-3-enedioate + H+ -> 2-Hydroxyhepta-2-4-dienedioate + CO2 in the cytosol. 5 carboxy 2 oxohept 3 enedioate decarboxylation, encoded by k141_99_36.